curacin A biosynthesis in an organism or community that the file does not name
Subsystem of C_acetobutylicum (DriesClose/Validation-PaRMMoSaHN), a genome-scale metabolic model of an organism or community that the file does not name. It holds 3 reactions and 3 genes.

reaction | equation | compartment | EC | gene rule | PMID
rxn00174_c0: malonyl-CoA carboxy-lyase (acetyl-CoA-forming) | H+ + Malonyl-CoA → CO2 + Acetyl-CoA | cytosol | 4.1.1.9 | BCPNCO_10345 or BCPNCO_18235 or BCPNCO_19560 | -
rxn03674_c0: Methylmalonyl-CoA carboxy-lyase | Methylmalonyl-CoA → CO2 + Propionyl-CoA | cytosol | 4.1.1.9 | BCPNCO_10345 or BCPNCO_18235 or BCPNCO_19560 | -
rxn15539_c0: methylmalonyl-CoA carboxy-lyase | H+ + L-methylmalonyl-CoA → CO2 + Propionyl-CoA | cytosol | 4.1.1.9 | BCPNCO_10345 or BCPNCO_18235 or BCPNCO_19560 | -

Genes: BCPNCO_10345, BCPNCO_18235, BCPNCO_19560